KBase model GCF_000987835.1: Reactions with no subsystem (part 2 of 2)
Organism: Sulfurovum lithotrophicum
212 reactions and 179 genes.

- NADH + H+ + 4-methyl-trans-hex-2-enoyl-ACP -> NAD + 4-methyl-hexanoyl-ACP in the cytosol. 4-methyl-trans-hex-2-enoyl-ACP:NAD+ oxidoreductase (A-specific) (EC 1.3.1.0), encoded by YH65_RS06085.
- Malonyl-acyl-carrierprotein- + 4-methyl-hexanoyl-ACP -> CO2 + ACP + 6-methyl-3-oxo-octanoyl-ACP in the cytosol. 4-methyl-hexanoyl-ACP:malonyl-[acyl-carrier-protein] C-acyltransferase (decarboxylating) (EC 2.3.1.0), encoded by YH65_RS00825 and YH65_RS01935.
- NADPH + H+ + 6-methyl-3-oxo-octanoyl-ACP <-> NADP + 6-methyl-3-hydroxy-octanoyl-ACP in the cytosol. 6-methyl-3-oxo-octanoyl-ACP:NADP+ oxidoreductase (EC 1.1.1.0), encoded by YH65_RS00675 and YH65_RS07615.
- 6-methyl-3-hydroxy-octanoyl-ACP -> H2O + 6-methyl-trans-oct-2-enoyl-ACP in the cytosol. 6-methyl-3-hydroxy-octanoyl-ACP hydro-lyase (EC 4.2.1.0), no gene assigned.
- NADH + H+ + 6-methyl-trans-oct-2-enoyl-ACP -> NAD + 6-methyl-octanoyl-ACP in the cytosol. 6-methyl-trans-oct-2-enoyl-ACP:NAD+ oxidoreductase (A-specific) (EC 1.3.1.0), encoded by YH65_RS06085.
- Malonyl-acyl-carrierprotein- + 6-methyl-octanoyl-ACP -> CO2 + ACP + 8-methyl-3-oxo-decanoyl-ACP in the cytosol. 6-methyl-octanoyl-ACP:malonyl-[acyl-carrier-protein] C-acyltransferase (decarboxylating) (EC 2.3.1.0), encoded by YH65_RS00825 and YH65_RS01935.
- NADPH + H+ + 8-methyl-3-oxo-decanoyl-ACP <-> NADP + 8-methyl-3-hydroxy-decanoyl-ACP in the cytosol. 8-methyl-3-oxo-decanoyl-ACP:NADP+ oxidoreductase (EC 1.1.1.0), encoded by YH65_RS00675 and YH65_RS07615.
- 8-methyl-3-hydroxy-decanoyl-ACP -> H2O + 8-methyl-trans-dec-2-enoyl-ACP in the cytosol. 8-methyl-3-hydroxy-decanoyl-ACP hydro-lyase (EC 4.2.1.0), no gene assigned.
- NADH + H+ + 8-methyl-trans-dec-2-enoyl-ACP -> NAD + 8-methyl-decanoyl-ACP in the cytosol. 8-methyl-trans-dec-2-enoyl-ACP:NAD+ oxidoreductase (A-specific) (EC 1.3.1.0), encoded by YH65_RS06085.
- Malonyl-acyl-carrierprotein- + 8-methyl-decanoyl-ACP -> CO2 + ACP + 10-methyl-3-oxo-dodecanoyl-ACP in the cytosol. 8-methyl-decanoyl-ACP:malonyl-[acyl-carrier-protein] C-acyltransferase (decarboxylating) (EC 2.3.1.0), encoded by YH65_RS00825 and YH65_RS01935.
- NADPH + H+ + 10-methyl-3-oxo-dodecanoyl-ACP <-> NADP + 10-methyl-3-hydroxy-dodecanoyl-ACP in the cytosol. 10-methyl-3-oxo-dodecanoyl-ACP:NADP+ oxidoreductase (EC 1.1.1.0), encoded by YH65_RS00675 and YH65_RS07615.
- 10-methyl-3-hydroxy-dodecanoyl-ACP -> H2O + 10-methyl-trans-dodec-2-enoyl-ACP in the cytosol. 10-methyl-3-hydroxy-dodecanoyl-ACP hydro-lyase (EC 4.2.1.0), no gene assigned.
- NADH + H+ + 10-methyl-trans-dodec-2-enoyl-ACP -> NAD + 10-methyl-dodecanoyl-ACP in the cytosol. 10-methyl-trans-dodec-2-enoyl-ACP:NAD+ oxidoreductase (A-specific) (EC 1.3.1.0), encoded by YH65_RS06085.
- Malonyl-acyl-carrierprotein- + 10-methyl-dodecanoyl-ACP -> CO2 + ACP + 12-methyl-3-oxo-tetra-decanoyl-ACP in the cytosol. 10-methyl-dodecanoyl-ACP:malonyl-[acyl-carrier-protein] C-acyltransferase (decarboxylating) (EC 2.3.1.0), encoded by YH65_RS00825 and YH65_RS01935.
- NADPH + H+ + 12-methyl-3-oxo-tetra-decanoyl-ACP <-> NADP + 12-methyl-3-hydroxy-tetra-decanoyl-ACP in the cytosol. 12-methyl-3-oxo-tetra-decanoyl-ACP:NADP+ oxidoreductase (EC 1.1.1.0), encoded by YH65_RS00675 and YH65_RS07615.
- 12-methyl-3-hydroxy-tetra-decanoyl-ACP -> H2O + 12-methyl-trans-tetra-dec-2-enoyl-ACP in the cytosol. 12-methyl-3-hydroxy-tetra-decanoyl-ACP hydro-lyase (EC 4.2.1.0), no gene assigned.
- NADH + H+ + 12-methyl-trans-tetra-dec-2-enoyl-ACP -> NAD + 12-methyl-tetra-decanoyl-ACP in the cytosol. 12-methyl-trans-tetra-dec-2-enoyl-ACP:NAD+ oxidoreductase (A-specific) (EC 1.3.1.0), encoded by YH65_RS06085.
- Malonyl-acyl-carrierprotein- + 12-methyl-tetra-decanoyl-ACP -> CO2 + ACP + 14-methyl-3-oxo-hexa-decanoyl-ACP in the cytosol. 12-methyl-tetra-decanoyl-ACP:malonyl-[acyl-carrier-protein] C-acyltransferase (decarboxylating) (EC 2.3.1.0), encoded by YH65_RS00825 and YH65_RS01935.
- NADPH + H+ + 14-methyl-3-oxo-hexa-decanoyl-ACP <-> NADP + 14-methyl-3-hydroxy-hexa-decanoyl-ACP in the cytosol. 14-methyl-3-oxo-hexa-decanoyl-ACP:NADP+ oxidoreductase (EC 1.1.1.0), encoded by YH65_RS00675 and YH65_RS07615.
- 14-methyl-3-hydroxy-hexa-decanoyl-ACP -> H2O + 14-methyl-trans-hexa-dec-2-enoyl-ACP in the cytosol. 14-methyl-3-hydroxy-hexa-decanoyl-ACP hydro-lyase (EC 4.2.1.0), no gene assigned.
- NADH + H+ + 14-methyl-trans-hexa-dec-2-enoyl-ACP -> NAD + 14-methyl-hexa-decanoyl-ACP in the cytosol. 14-methyl-trans-hexa-dec-2-enoyl-ACP:NAD+ oxidoreductase (A-specific) (EC 1.3.1.0), encoded by YH65_RS06085.
- 24 UDP-N-acetylglucosamine + Anteisoheptadecanoyllipoteichoic acid (n=24), linked, unsubstituted <-> 24 UDP + Anteisoheptadecanoyllipoteichoic acid (n=24), linked, N-acetyl-D-glucosamine in the cytosol. anteisoheptadecanoyl-lipoteichoic acid synthesis (n=24), linked, N-acetylglucosamine substituted (EC 2.7.8.-), encoded by YH65_RS01060.
- Citrate <-> Isocitrate in the cytosol. citrate hydroxymutase (EC 4.2.1.3), encoded by YH65_RS04080.
- -> DNA replication in the cytosol. DNA replication, encoded by YH65_RS00010 and YH65_RS08305 and YH65_RS00970 and YH65_RS00005 and YH65_RS01560 and YH65_RS01260 and YH65_RS09080 and YH65_RS01945 and YH65_RS03750 and YH65_RS00335 and YH65_RS08915.
- H2O + gly-asp-L <-> Glycine + L-Aspartate in the cytosol. aminopeptidase (EC 3.4.13.18), encoded by YH65_RS10660 or YH65_RS05005 or YH65_RS03985 or YH65_RS03010.
- H2O + Gly-Phe <-> Glycine + L-Phenylalanine in the cytosol. Gly-Phe aminopeptidase (EC 3.4.11.2), encoded by YH65_RS10660 or YH65_RS05005 or YH65_RS03985 or YH65_RS03010.
- H2O + L-alanylglycine <-> Glycine + L-Alanine in the cytosol. aminopeptidase (EC 3.4.13.18), encoded by YH65_RS10660 or YH65_RS05005 or YH65_RS03985 or YH65_RS03010.
- H2O + Gly-Tyr <-> Glycine + L-Tyrosine in the cytosol. Gly-Try aminopeptidase (EC 3.4.11.2), encoded by YH65_RS10660 or YH65_RS05005 or YH65_RS03985 or YH65_RS03010.
- H2O + Gly-Gln <-> Glycine + L-Glutamine in the cytosol. aminopeptidase (EC 3.4.13.18), encoded by YH65_RS10660 or YH65_RS05005 or YH65_RS03985 or YH65_RS03010.
- H2O + Gly-Cys <-> Glycine + L-Cysteine in the cytosol. Gly-Cys aminopeptidase (EC 3.4.11.2), encoded by YH65_RS10660 or YH65_RS05005 or YH65_RS03985 or YH65_RS03010.
- H2O + gly-glu-L <-> L-Glutamate + Glycine in the cytosol. methionyl aminopeptidase, encoded by YH65_RS10660 or YH65_RS05005 or YH65_RS03985 or YH65_RS03010.
- ATP + L-Glutamate + 10-Formyltetrahydrofolate -> ADP + Phosphate + H+ + 10-Formyl-THF-L-glutamate in the cytosol. 10-Formyltetrahydrofolate:L-glutamate ligase (ADP-forming) (EC 6.3.2.12, 6.3.2.17), encoded by YH65_RS01975.
- H2O + ala-L-glu-L <-> L-Glutamate + L-Alanine in the cytosol. methionyl aminopeptidase, encoded by YH65_RS10660 or YH65_RS05005 or YH65_RS03985 or YH65_RS03010.
- 2-Oxoglutarate + 4-Hydroxy-L-glutamate <-> L-Glutamate + 4-Hydroxy-2-oxoglutarate in the cytosol. 4-Hydroxy-L-glutamate:2-oxoglutarate aminotransferase (EC 2.6.1.23), encoded by YH65_RS09925 and YH65_RS06955.
- H2O + ala-L-Thr-L <-> L-Alanine + L-Threonine in the cytosol. methionyl aminopeptidase, encoded by YH65_RS10660 or YH65_RS05005 or YH65_RS03985 or YH65_RS03010.
- H2O + Ala-Gln <-> L-Alanine + L-Glutamine in the cytosol. aminopeptidase (EC 3.4.13.18), encoded by YH65_RS10660 or YH65_RS05005 or YH65_RS03985 or YH65_RS03010.
- H2O + ala-L-asp-L <-> L-Alanine + L-Aspartate in the cytosol. aminopeptidase (EC 3.4.13.18), encoded by YH65_RS10660 or YH65_RS05005 or YH65_RS03985 or YH65_RS03010.
- H2O + Ala-His <-> L-Alanine + L-Histidine in the cytosol. aminopeptidase (EC 3.4.13.18), encoded by YH65_RS10660 or YH65_RS05005 or YH65_RS03985 or YH65_RS03010.
- H2O + H+ + met-L-ala-L <-> L-Alanine + L-Methionine in the cytosol. methionyl aminopeptidase, encoded by YH65_RS10660 or YH65_RS05005 or YH65_RS03985 or YH65_RS03010.
- H2O + Gly-Met <-> Glycine + L-Methionine in the cytosol. aminopeptidase (EC 3.4.13.18), encoded by YH65_RS10660 or YH65_RS05005 or YH65_RS03985 or YH65_RS03010.
- H2O + Gly-Leu <-> Glycine + L-Leucine in the cytosol. Gly-Leu aminopeptidase (EC 3.4.11.2), encoded by YH65_RS10660 or YH65_RS05005 or YH65_RS03985 or YH65_RS03010.
- H2O + gly-asn-L <-> Glycine + L-Asparagine in the cytosol. methionyl aminopeptidase, encoded by YH65_RS10660 or YH65_RS05005 or YH65_RS03985 or YH65_RS03010.
- S-Adenosyl-homocysteine + H+ + 5-Methyltetrahydropteroyltri-L-glutamate <-> S-Adenosyl-L-methionine + Tetrahydropteroyltri-L-glutamate in the cytosol. Methyltransferase (EC 2.1.1.-), encoded by YH65_RS08525.
- S-Adenosyl-L-methionine + Putrescine -> CO2 + 5-Methylthioadenosine + Spermidine in the cytosol. Spermidine synthase, no gene assigned.
- H+ + 5-Methylthioadenosine + L-Homoserine -> H2O + S-Adenosyl-L-methionine in the cytosol. S-Adenosyl-L-methionine hydrolase (EC 3.3.1.2), no gene assigned.
- NAD + TTP <-> NADP + H+ + dTDP in the cytosol. NAD kinase (dTTP) (EC 2.7.1.23), encoded by YH65_RS04655.
- 24 UDP-N-acetylglucosamine + Palmitoyllipoteichoic acid (n=24), linked, unsubstituted <-> 24 UDP + Palmitoyllipoteichoic acid (n=24), linked, N-acetyl-D-glucosamine in the cytosol. palmitoyl-lipoteichoic acid synthesis (n=24), linked, N-acetylglucosamine substituted (EC 2.7.8.-), encoded by YH65_RS01060.
- H2O + gly-pro-L -> Glycine + L-Proline in the cytosol. methionyl aminopeptidase, encoded by YH65_RS10660 or YH65_RS05005 or YH65_RS03985 or YH65_RS03010.
- O2 + 2 2-Methylbutyryl-CoA -> 2 H2O + 2 Tiglyl-CoA in the cytosol. (S)-2-methylbutanoyl-CoA:oxygen 2,3-oxidoreductase (EC 1.3.99.2), encoded by YH65_RS06140.
- ATP + CoA + fa4 -> PPi + AMP + fa4coa in the cytosol. FACOAL150(anteiso) (EC 6.2.1.3), encoded by YH65_RS04380 and YH65_RS00395 and YH65_RS05170 and YH65_RS06225.
- CO2 + Acetyl-CoA + H+ + Reducedferredoxin <-> CoA + Pyruvate + Oxidizedferredoxin in the cytosol. pyruvate ferredoxin oxidoreductase (EC 1.2.7.1), encoded by YH65_RS10070 or YH65_RS10055 or YH65_RS10060 or YH65_RS10065.
- TPP + ALCTT <-> Pyruvate + 2-Hydroxyethyl-ThPP in the cytosol. 2-Acetolactate pyruvate-lyase (carboxylating) (EC 2.2.1.6), encoded by YH65_RS02960 and YH65_RS02955.
- 2-Oxobutyrate + 2-Hydroxyethyl-ThPP <-> TPP + 2-Aceto-2-hydroxybutanoate in the cytosol. (S)-2-Aceto-2-hydroxybutanoate pyruvate-lyase (carboxylating) (EC 2.2.1.6), encoded by YH65_RS02960 and YH65_RS02955.
- 24 UDP-N-acetylglucosamine + Anteisopentadecanoyllipoteichoic acid (n=24), linked, unsubstituted <-> 24 UDP + Anteisopentadecanoyllipoteichoic acid (n=24), linked, N-acetyl-D-glucosamine in the cytosol. anteisopentadecanoyl-lipoteichoic acid synthesis (n=24), linked, N-acetylglucosamine substituted (EC 2.7.8.-), encoded by YH65_RS01060.
- ATP + H2CO3 + AIR -> ADP + Phosphate + H+ + 5'-Phosphoribosyl-4-carboxy-5-aminoimidazole in the cytosol. NCAIR synthetase and NCAIR mutase, encoded by YH65_RS09385.
- NADH + H+ + 14-methyl-trans-pentadec-2-enoyl-ACP -> NAD + 14-methyl-pentadecanoyl-ACP in the cytosol. 14-methyl-trans-pentadec-2-enoyl-ACP:NAD+ oxidoreductase (A-specific) (EC 1.3.1.0), encoded by YH65_RS06085.
- H2O + AIR <-> 0.5 O2 + Phosphate + H+ + Glycolaldehyde + Toxopyrimidine in the cytosol. 4-amino-5-hydroxymethyl-2-methylpyrimidine synthetase, encoded by YH65_RS08520.
- Acetyl-CoA + Carboxybiotin-carboxyl-carrier protein -> Malonyl-CoA + Holo-[carboxylase] in the cytosol. Acetyl-CoA:carbon-dioxide ligase (ADP-forming) (EC 6.4.1.2), encoded by YH65_RS00830 and YH65_RS07410.
- NADH + H+ + 10-methyl-trans-undec-2-enoyl-ACP -> NAD + 10-methyl-undecanoyl-ACP in the cytosol. 10-methyl-trans-undec-2-enoyl-ACP:NAD+ oxidoreductase (A-specific) (EC 1.3.1.0), encoded by YH65_RS06085.
- Malonyl-acyl-carrierprotein- + 10-methyl-undecanoyl-ACP -> CO2 + ACP + 12-methyl-3-oxo-tridecanoyl-ACP in the cytosol. 10-methyl-undecanoyl-ACP:malonyl-[acyl-carrier-protein] C-acyltransferase (decarboxylating) (EC 2.3.1.0), encoded by YH65_RS00825 and YH65_RS01935.
- NADPH + H+ + 12-methyl-3-oxo-tridecanoyl-ACP <-> NADP + 12-methyl-3-hydroxy-tridecanoyl-ACP in the cytosol. 12-methyl-3-oxo-tridecanoyl-ACP:NADP+ oxidoreductase (EC 1.1.1.0), encoded by YH65_RS00675 and YH65_RS07615.
- NADH + H+ + 6-methyl-trans-hept-2-enoyl-ACP -> NAD + 6-methyl-heptanoyl-ACP in the cytosol. 6-methyl-trans-hept-2-enoyl-ACP:NAD+ oxidoreductase (A-specific) (EC 1.3.1.0), encoded by YH65_RS06085.
- Malonyl-acyl-carrierprotein- + 6-methyl-heptanoyl-ACP -> CO2 + ACP + 8-methyl-3-oxo-nonanoyl-ACP in the cytosol. 6-methyl-heptanoyl-ACP:malonyl-[acyl-carrier-protein] C-acyltransferase (decarboxylating) (EC 2.3.1.0), encoded by YH65_RS00825 and YH65_RS01935.
- NADPH + H+ + 8-methyl-3-oxo-nonanoyl-ACP <-> NADP + 8-methyl-3-hydroxy-nonanoyl-ACP in the cytosol. 8-methyl-3-oxo-nonanoyl-ACP:NADP+ oxidoreductase (EC 1.1.1.0), encoded by YH65_RS00675 and YH65_RS07615.
- H+ + dATP + GMP <-> GDP + dADP in the cytosol. guanylate kinase (GMP:dATP), encoded by YH65_RS00560.
- -> RNA transcription in the cytosol. RNA transcription, encoded by YH65_RS01215 and YH65_RS07200 and YH65_RS10690 and YH65_RS03430 and YH65_RS09315 and YH65_RS00605 and YH65_RS00320 and YH65_RS06820 and YH65_RS01220.
- O2 + 4 H+ + 4 Cytochrome c2+ <-> 2 H2O + 4 Cytochrome c3+ in the cytosol. Ferrocytochrome-c:oxygen oxidoreductase (EC 1.7.2.1, 1.9.3.1), encoded by (YH65_RS05090 and YH65_RS10150) or YH65_RS10155 or YH65_RS10160 or YH65_RS10165.
- H2O + NAD + Aminoacetaldehyde -> NADH + Glycine + 2 H+ in the cytosol. aldehyde dehydrogenase (aminoacetaldehyde, NAD), encoded by YH65_RS01010 and YH65_RS09515.
- H2O + Ala-Leu -> L-Alanine + L-Leucine in the cytosol. aminopeptidase (EC 3.4.13.18), encoded by YH65_RS10660 or YH65_RS05005 or YH65_RS03985 or YH65_RS03010.
- ATP + CoA + fa12 -> PPi + AMP + fa12coa in the cytosol. FACOAL170(anteiso) (EC 6.2.1.3), encoded by YH65_RS05170 and YH65_RS00395 and YH65_RS04380 and YH65_RS06225.
- -> Protein biosynthesis in the cytosol. Protein biosynthesis, encoded by YH65_RS10985 and YH65_RS10615 and YH65_RS01965 and YH65_RS10650 and YH65_RS10625 and YH65_RS10620 and YH65_RS01225 and YH65_RS10680 and YH65_RS02445 and YH65_RS10470 and YH65_RS01230 and YH65_RS00570 and YH65_RS10115 and YH65_RS10685 and YH65_RS09430 and YH65_RS02730 and YH65_RS10560 and YH65_RS01210 and YH65_RS09945 and YH65_RS03160 and YH65_RS01200 and YH65_RS10120 and YH65_RS04210 and YH65_RS05300 and YH65_RS10350 and YH65_RS10555 and YH65_RS09310 and YH65_RS03155 and YH65_RS10585 and YH65_RS10595 and YH65_RS09075 and YH65_RS03375 and YH65_RS10675 and YH65_RS10695 and YH65_RS03180 and YH65_RS09370 and YH65_RS10565 and YH65_RS10605 and YH65_RS10670 and YH65_RS10630 and YH65_RS08785 and YH65_RS10580 and YH65_RS01175 and YH65_RS07245 and YH65_RS01335 and YH65_RS10600 and YH65_RS10575 and YH65_RS08395 and YH65_RS10645 and YH65_RS00860 and YH65_RS03550 and YH65_RS01925 and YH65_RS08400 and YH65_RS06920 and YH65_RS05155 and YH65_RS02195 and YH65_RS09085 and YH65_RS01205 and YH65_RS10610 and YH65_RS10570 and YH65_RS07205 and YH65_RS03455 and YH65_RS00635 and YH65_RS08810 and YH65_RS09480 and YH65_RS01070 and YH65_RS03110 and YH65_RS09330 and YH65_RS10635 and YH65_RS03105 and YH65_RS10640 and YH65_RS07570 and YH65_RS10465 and YH65_RS10590.
- H2O + Adenosine 3-5-bisphosphate -> Phosphate + AMP in the cytosol. Adenosine 3',5'-bisphosphate 3'-phosphohydrolase (EC 3.1.3.7), encoded by YH65_RS01470.
- ALCTT <-> 2-Oxo-3-hydroxyisovalerate in the cytosol. 2-Acetolactate methylmutase (EC 5.4.99.3), encoded by YH65_RS09015.
- hexadecanoyl-acp + Malonyl-acyl-carrierprotein- -> CO2 + ACP + 3-Oxooctodecanoyl-ACP in the cytosol. 3-Oxooctodecanoyl-ACP:malonyl-[acyl-carrier-protein] C-acyltransferase (decarboxylating) (EC 2.3.1.0), encoded by YH65_RS00825 and YH65_RS01935.
- NADPH + H+ + 3-Oxooctodecanoyl-ACP <-> NADP + 3-Hydroxyoctodecanoyl-ACP in the cytosol. 3-Hydroxyoctodecanoyl-ACP:NADP+ oxidoreductase (EC 1.1.1.0), encoded by YH65_RS00675 and YH65_RS07615.
- 24 UDP-N-acetylglucosamine + Isopentadecanoyllipoteichoic acid (n=24), linked, unsubstituted <-> 24 UDP + Isopentadecanoyllipoteichoic acid (n=24), linked, N-acetyl-D-glucosamine in the cytosol. isopentadecanoyl-lipoteichoic acid synthesis (n=24), linked, N-acetylglucosamine substituted (EC 2.7.8.-), encoded by YH65_RS01060.
- H2O + 5-Hydroxyisourate -> CO2 + H+ + (R)-Allantoin in the cytosol. rxn04132, no gene assigned.
- D-mannose-6-phosphate <-> D-fructose-6-phosphate in the cytosol. D-mannose-6-phosphate aldose-ketose-isomerase (EC 5.3.1.8), encoded by YH65_RS02385 and YH65_RS07125.
- D-glucose-6-phosphate <-> D-fructose-6-phosphate in the cytosol. D-glucose-6-phosphate aldose-ketose-isomerase (EC 5.3.1.9), encoded by YH65_RS02395.
- 24 UDP-N-acetylglucosamine + Isoheptadecanoyllipoteichoic acid (n=24), linked, unsubstituted <-> 24 UDP + Isoheptadecanoyllipoteichoic acid (n=24), linked, N-acetyl-D-glucosamine in the cytosol. isoheptadecanoyl-lipoteichoic acid synthesis (n=24), linked, N-acetylglucosamine substituted (EC 2.7.8.-), encoded by YH65_RS01060.
- ATP + CoA + fa1 -> PPi + AMP + fa1coa in the cytosol. FACOAL140(ISO) (EC 6.2.1.3), encoded by YH65_RS04380 and YH65_RS00395 and YH65_RS05170 and YH65_RS06225.
- NADH + H+ + 4-methyl-trans-pent-2-enoyl-ACP -> NAD + 4-methyl-pentanoyl-ACP in the cytosol. 4-methyl-trans-pent-2-enoyl-ACP:NAD+ oxidoreductase (A-specific) (EC 1.3.1.0), encoded by YH65_RS06085.
- Malonyl-acyl-carrierprotein- + 4-methyl-pentanoyl-ACP -> CO2 + ACP + 6-methyl-3-oxo-heptanoyl-ACP in the cytosol. 4-methyl-pentanoyl-ACP:malonyl-[acyl-carrier-protein] C-acyltransferase (decarboxylating) (EC 2.3.1.0), encoded by YH65_RS00825 and YH65_RS01935.
- NADPH + H+ + 6-methyl-3-oxo-heptanoyl-ACP <-> NADP + 6-methyl-3-hydroxy-heptanoyl-ACP in the cytosol. 6-methyl-3-oxo-heptanoyl-ACP:NADP+ oxidoreductase (EC 1.1.1.0), encoded by YH65_RS00675 and YH65_RS07615.
- NADH + H+ + 12-methyl-trans-tridec-2-enoyl-ACP -> NAD + 12-methyl-tridecanoyl-ACP in the cytosol. 12-methyl-trans-tridec-2-enoyl-ACP:NAD+ oxidoreductase (A-specific) (EC 1.3.1.0), encoded by YH65_RS06085.
- Malonyl-acyl-carrierprotein- + 12-methyl-tridecanoyl-ACP -> CO2 + ACP + 14-methyl-3-oxo-pentadecanoyl-ACP in the cytosol. 12-methyl-tridecanoyl-ACP:malonyl-[acyl-carrier-protein] C-acyltransferase (decarboxylating) (EC 2.3.1.0), encoded by YH65_RS00825 and YH65_RS01935.
- NADPH + H+ + 14-methyl-3-oxo-pentadecanoyl-ACP <-> NADP + 14-methyl-3-hydroxy-pentadecanoyl-ACP in the cytosol. 14-methyl-3-oxo-pentadecanoyl-ACP:NADP+ oxidoreductase (EC 1.1.1.0), encoded by YH65_RS00675 and YH65_RS07615.
- H+ + Glycerol-3-phosphate + Palmitoyl-CoA -> CoA + 1-hexadecanoyl-sn-glycerol 3-phosphate in the cytosol. glycerol-3-phosphate: acyl-coa acyltransferase (16:0) (EC 2.3.1.15), encoded by YH65_RS01930 and YH65_RS02095.
- Palmitoyl-CoA + 1-hexadecanoyl-sn-glycerol 3-phosphate -> CoA + 1,2-dihexadecanoyl-sn-glycerol 3-phosphate in the cytosol. palmitoyl-1-acylglycerol-3-phosphate O-acyltransferase (EC 2.3.1.51), encoded by YH65_RS08080 and YH65_RS05350.
- ATP + CoA + fa11 -> PPi + AMP + fa11coa in the cytosol. FACOAL170(ISO) (EC 6.2.1.3), encoded by YH65_RS04380 and YH65_RS00395 and YH65_RS05170 and YH65_RS06225.
- 24 UDP-N-acetylglucosamine + Stearoyllipoteichoic acid (n=24), linked, unsubstituted <-> 24 UDP + Stearoyllipoteichoic acid (n=24), linked, N-acetyl-D-glucosamine in the cytosol. stearoyl-lipoteichoic acid synthesis (n=24), linked, N-acetylglucosamine substituted (EC 2.7.8.-), encoded by YH65_RS01060.
- ATP + CoA + fa3 -> PPi + AMP + fa3coa in the cytosol. FACOAL150(ISO) (EC 6.2.1.3), encoded by YH65_RS05170 and YH65_RS00395 and YH65_RS04380 and YH65_RS06225.
- NAD + Dihydrolipoamide <-> NADH + H+ + Lipoamide in the cytosol. Dihydrolipoamide:NAD+ oxidoreductase (EC 1.8.1.4), encoded by YH65_RS05855 or YH65_RS05865.
- 24 UDP-N-acetylglucosamine + Isohexadecanoyllipoteichoic acid (n=24), linked, unsubstituted <-> 24 UDP + Isohexadecanoyllipoteichoic acid (n=24), linked, N-acetyl-D-glucosamine in the cytosol. isohexadecanoyl-lipoteichoic acid synthesis (n=24), linked, N-acetylglucosamine substituted (EC 2.7.8.-), encoded by YH65_RS01060.
- NADH + H+ + 8-methyl-trans-non-2-enoyl-ACP -> NAD + 8-methyl-nonanoyl-ACP in the cytosol. 8-methyl-trans-non-2-enoyl-ACP:NAD+ oxidoreductase (A-specific) (EC 1.3.1.0), encoded by YH65_RS06085.
- Malonyl-acyl-carrierprotein- + 8-methyl-nonanoyl-ACP -> CO2 + ACP + 10-methyl-3-oxo-undecanoyl-ACP in the cytosol. 8-methyl-nonanoyl-ACP:malonyl-[acyl-carrier-protein] C-acyltransferase (decarboxylating) (EC 2.3.1.0), encoded by YH65_RS00825 and YH65_RS01935.
- NADPH + H+ + 10-methyl-3-oxo-undecanoyl-ACP <-> NADP + 10-methyl-3-hydroxy-undecanoyl-ACP in the cytosol. 10-methyl-3-oxo-undecanoyl-ACP:NADP+ oxidoreductase (EC 1.1.1.0), encoded by YH65_RS00675 and YH65_RS07615.
- H2O + 5-Hydroxyisourate -> CO2 + H+ + Allantoin in the cytosol. rxn04133, no gene assigned.
- NADH + H+ + Nitrous oxide -> H2O + NAD + N2 in the cytosol. Nitrogen:(NAD) oxidoreductase (N2O-forming) (EC 1.7.99.6), encoded by YH65_RS00725.
- H2O + Acetamide -> NH3 + Acetate in the cytosol. Acetamide amidohydrolase (EC 3.5.1.4), encoded by YH65_RS10910 and YH65_RS01610.
- 24 UDP-N-acetylglucosamine + Myristoyllipoteichoic acid (n=24), linked, unsubstituted <-> 24 UDP + Myristoyllipoteichoic acid (n=24), linked, N-acetyl-D-glucosamine in the cytosol. myristoyl-lipoteichoic acid synthesis (n=24), linked, N-acetylglucosamine substituted (EC 2.7.8.-), encoded by YH65_RS01060.
- NADP + Protein dithiol <-> NADPH + H+ + Protein disulfide in the cytosol. protein-dithiol:NADP+ oxidoreductase (EC 1.8.1.8), encoded by YH65_RS02815 and YH65_RS07795.
- H2O + Cystathionine -> NH3 + Pyruvate + Homocysteine in the cytosol. Cystathionine L-homocysteine-lyase (deaminating) (EC 4.4.1.8), encoded by YH65_RS09185.
- NADH + H+ + trans-Octodec-2-enoyl-ACP -> NAD + Octodecanoyl-ACP in the cytosol. trans-Octodec-2-enoyl-ACP:NAD+ oxidoreductase (A-specific) (EC 1.3.1.0), encoded by YH65_RS06085.
- O2 + 2 Isobutyryl-CoA -> 2 H2O + 2 Methacrylyl-CoA in the cytosol. 2-Methylpropanoyl-CoA:oxygen 2,3-oxidoreductase (EC 1.3.99.2), encoded by YH65_RS06140.
- 24 UDP-N-acetylglucosamine + Isotetradecanoyllipoteichoic acid (n=24), linked, unsubstituted <-> 24 UDP + Isotetradecanoyllipoteichoic acid (n=24), linked, N-acetyl-D-glucosamine in the cytosol. isotetradecanoyl-lipoteichoic acid synthesis (n=24), linked, N-acetylglucosamine substituted (EC 2.7.8.-), encoded by YH65_RS01060.
- Isopentenyldiphosphate + all-trans-Heptaprenyl diphosphate -> PPi + H+ + Farnesylfarnesylgeraniol in the cytosol. rxn12008 (EC 2.5.1.-), no gene assigned.
- O2 + 2 2-Octaprenylphenol -> 2 2-Octaprenyl-6-hydroxyphenol in the cytosol. 2-octaprenylphenol hydroxylase, no gene assigned.
- 2-Oxoglutarate + H+ + Isochorismate -> CO2 + Pyruvate + SHCHC in the cytosol. menaquinone biosynthesis protein-related (EC 2.5.1.64, 4.1.1.71, 4.1.3.-), no gene assigned.
- O2 + 2-Octaprenyl-6-methoxyphenol -> H2O + 2-Octaprenyl-6-methoxy-1,4-benzoquinone in the cytosol. 2-octaprenyl-6-methoxyphenol hydroxylase, no gene assigned.
- 2 Phosphatidylglycerol dioctadecanoyl -> Glycerol + Stearoylcardiolipin (B. subtilis) in the cytosol. stearoyl-cardiolipin synthase, no gene assigned.
- H2O + trdox + Peptide-L-methionine <-> trdrd + Peptide-L-methionine (R)-S-oxide in the cytosol. peptide-methionine:thioredoxin-disulfide S-oxidoreductase (EC 1.8.4.12), encoded by YH65_RS06285 and YH65_RS03505.
- H2O2 + trdrd -> 2 H2O + trdox in the cytosol. hydrogen peroxide reductase (thioredoxin) (EC 1.11.1.-), encoded by YH65_RS08655 and YH65_RS06520 and YH65_RS11320 and YH65_RS10405 and YH65_RS03735 and YH65_RS09865 and YH65_RS06340 and YH65_RS11330 and YH65_RS07495 and YH65_RS03875 and YH65_RS11325 and YH65_RS08685 and YH65_RS08995 and YH65_RS08625.